2702.491 (emmamglass/bacterialvaginosis_interactions): Sphingolipid metabolism
Organism: Gardnerella vaginalis
6 reactions and 3 genes.
The model file names no subsystems; reactions are grouped by the subsystem or pathway that their identifiers have in BiGG, VMH, KEGG or MetaCyc, so a group may be only a fragment of its pathway.
Gene identifiers with a prefix, such as soi:I872_08150, appear to be sequence matches in KEGG and can belong to other species.

- LacCer + H2O <-> alpha-D-Galactose + Glucocerebroside in the cytosol. R06099 (EC 3.2.1.23), encoded by soi:I872_08150.
- Sulfatide + H2O <-> Cerebroside + Sulfate + H+ in the cytosol. Sulfatide sulfohydrolase (EC 3.1.6.1, 3.1.6.8), encoded by vir:X953_15095.
- 5-acetamido-3,5-dideoxy-D-glycero-beta-D-galacto-non-2-ulopyranosonate + Cerebroside <-> GM4 + H2O in the cytosol. Acylneuraminyl hydrolase (EC 3.2.1.18), encoded by gvh:HMPREF9231_0063.
- Sphinganine + NADP <-> 3-Dehydrosphinganine + NADPH + H+ in the cytosol. Sphinganine:NADP+ 3-oxidoreductase (EC 1.1.1.102), no gene assigned.
- L-Serine + H+ + Palmitoyl-CoA <-> 3-Dehydrosphinganine + CoA + CO2 in the cytosol. Palmitoyl-CoA:L-serine C-palmitoyltransferase (decarboxylating) (EC 2.3.1.50), no gene assigned.
- ATP + Sphinganine <-> ADP + H+ + Sphinganine 1-phosphate in the cytosol. Sphinganine Kinase (EC 2.7.1.91), no gene assigned.

Genes: soi:I872_08150, vir:X953_15095, gvh:HMPREF9231_0063